A KEGG organism pathway
Organism: Bordetella holmesii 44057 (Prokaryotes > Bacteria > Betaproteobacteria > Bordetella)
Projected from a reference pathway through KEGG orthologs, so not all of it need apply to this organism.
Only part of this genome's gene assignments is listed here.

## Reactions
Penicillin => Penicilloic acid. Penicillin + H2O <=> Penicilloic acid (R06363, EC 3.5.2.6). Catalysed by beta-lactamase class A: D558_3125.

Name of this pathway: Penicillin and cephalosporin biosynthesis - Bordetella holmesii 44057
KEGG pathway bhm00311
Class: Metabolism > Biosynthesis of other secondary metabolites
